AGORA2 Rahnella aquatilis HX2: Pentose phosphate pathway
Organism: Rahnella aquatilis HX2
30 reactions and 39 genes.

reaction | equation | compartment | EC | gene rule | PMID
5-dehydro-D-gluconate reductase | 5-Dehydro-D-gluconate + H+ + NADPH ⇌ D-gluconate + NADP+ | cytosol | 1.1.1.69 | Q7S_RS06370 | -
gluconate 2-dehydrogenase (acceptor) | FAD + D-gluconate → 2-Dehydro-D-gluconate + FADH2 | cytosol | 1.1.99.3 | (Q7S_RS23505 or Q7S_RS10595) or (Q7S_RS10600 or Q7S_RS23500) or Q7S_RS23510 | -
Gluconate dehydratase | D-gluconate → 2-Dehydro-3-deoxy-D-gluconate + H2O | cytosol | 4.2.1.39 | Q7S_RS01980 | -
gluconokinase | ATP + D-gluconate → 6-Phospho-D-gluconate + ADP + H+ | cytosol | 2.7.1.12 | Q7S_RS11820 or Q7S_RS00975 | -
6-phosphogluconate dehydratase | 6-Phospho-D-gluconate → 2-Dehydro-3-deoxy-D-gluconate 6-phosphate + H2O | cytosol | 4.2.1.12 | Q7S_RS11810 | -
2-dehydro-3-deoxy-D-gluconate-6-phosphate | 2-Dehydro-3-deoxy-D-gluconate 6-phosphate ⇌ Glyceraldehyde 3-phosphate + Pyruvate | cytosol | 4.1.2.14 | (Q7S_RS11805 or Q7S_RS10110) and (Q7S_RS11805 or Q7S_RS10110) | -
2-Deoxy-D-ribose-5-phosphate acetaldehyde-lyase | 2-deoxy-D-ribose 5-phosphate(2-) ⇌ Acetaldehyde + Glyceraldehyde 3-phosphate | cytosol | 4.1.2.4 | Q7S_RS19285 | -
Transaldolase | Glyceraldehyde 3-phosphate + Sedoheptulose 7-phosphate ⇌ D-Erythrose 4-phosphate + D-Fructose 6-phosphate | cytosol | 2.2.1.2 | Q7S_RS05240 or Q7S_RS19140 or Q7S_RS12790 or Q7S_RS21050 | -
Sedoheptulose 1,7-bisphosphate D-glyceraldehyde-3-phosphate-lyase | Sedoheptulose 1,7-bisphosphate ⇌ Dihydroxyacetone phosphate + D-Erythrose 4-phosphate | cytosol | 4.1.2.13 | Q7S_RS17580 or Q7S_RS22680 | -
Transketolase | D-Erythrose 4-phosphate + D-xylulose 5-phosphate(2-) ⇌ D-Fructose 6-phosphate + Glyceraldehyde 3-phosphate | cytosol | 2.2.1.1 | (Q7S_RS05235 or Q7S_RS17595) or Q7S_RS06050 or Q7S_RS06045 | -
Transketolase | alpha-D-Ribose 5-phosphate + D-xylulose 5-phosphate(2-) ⇌ Glyceraldehyde 3-phosphate + Sedoheptulose 7-phosphate | cytosol | 2.2.1.1 | (Q7S_RS05235 or Q7S_RS17595) or Q7S_RS06050 or Q7S_RS06045 | -
ATPSedoheptulose 7-phosphate 1-phosphotransferase | ATP + Sedoheptulose 7-phosphate → ADP + H+ + Sedoheptulose 1,7-bisphosphate | cytosol | 2.7.1.11 | Q7S_RS21890 | -
Phosphogluconate Dehydrogenase | 6-Phospho-D-gluconate + NADP+ → CO2 + NADPH + D-ribulose 5-phosphate(2-) | cytosol | 1.1.1.351, 1.1.1.44 | Q7S_RS08600 | -
Ribulose 5-Phosphate 3-Epimerase | D-ribulose 5-phosphate(2-) ⇌ D-xylulose 5-phosphate(2-) | cytosol | 5.1.3.1 | Q7S_RS01340 | -
Ribose-5-Phosphate Isomerase | alpha-D-Ribose 5-phosphate ⇌ D-ribulose 5-phosphate(2-) | cytosol | 5.3.1.6 | Q7S_RS17530 | -
phosphogluconate dehydrogenase, NAD-dependent | 6-Phospho-D-gluconate + NAD+ → CO2 + NADH + D-ribulose 5-phosphate(2-) | cytosol | - | Q7S_RS08600 | -
Deoxyribokinase | ATP + 2-deoxy-D-ribose → 2-deoxy-D-ribose 5-phosphate(2-) + ADP + H+ | cytosol | 2.7.1.15 | Q7S_RS17865 or Q7S_RS17410 or Q7S_RS04770 or Q7S_RS22280 | -
2-Deoxy-D-Ribose 1-Phosphate 1, 5-Phosphomutase Ec:5.4.2.7 | 2-Deoxy-D-ribose 1-phosphate ⇌ 2-deoxy-D-ribose 5-phosphate(2-) | cytosol | 5.4.2.7 | Q7S_RS19275 | -
beta-D-Glucose-6-phosphateNADP+ 1-oxoreductase | beta-D-glucose 6-phosphate + NADP+ ⇌ 6-phospho-D-glucono-1,5-lactone + H+ + NADPH | cytosol | 1.1.1.49 | Q7S_RS10105 | -
6-Phosphogluconolactonase | 6-phospho-D-glucono-1,5-lactone + H2O → 6-Phospho-D-gluconate + H+ | cytosol | 3.1.1.31 | Q7S_RS15505 | -
glucose 6-phosphate dehydrogenase | D-Glucose 6-phosphate + NADP+ → 6-phospho-D-glucono-1,5-lactone + H+ + NADPH | cytosol | - | Q7S_RS10105 | -
Glucose dehydrogenase (ubiquinone-8 as acceptor), periplasmatic | D-glucose [periplasm] + H2O [periplasm] + Ubiquinone-8 [cytosol] → D-gluconate [periplasm] + H+ [periplasm] + Ubiquinol-8 [cytosol] | several | - | - | -
L-idonate 5-dehydrogenase | 5-Dehydro-D-gluconate + H+ + NADH ⇌ L-Idonate + NAD+ | cytosol | 1.1.1.264 | Q7S_RS00265 | -
L-indonate 5-dehydrogenase (NADP) | 5-Dehydro-D-gluconate + H+ + NADPH → L-Idonate + NADP+ | cytosol | 1.1.1.264 | Q7S_RS00265 | -
Phosphopentomutase | alpha-D-Ribose 1-phosphate ⇌ alpha-D-Ribose 5-phosphate | cytosol | 5.4.2.-, 5.4.2.2, 5.4.2.7 | Q7S_RS19275 | -
Phosphoribosylpyrophosphate Synthetase | ATP + alpha-D-Ribose 5-phosphate ⇌ AMP + H+ + 5-Phospho-alpha-D-ribose 1-diphosphate | cytosol | 2.7.6.1 | Q7S_RS11470 | -
Ribokinase | ATP + D-ribose → ADP + H+ + alpha-D-Ribose 5-phosphate | cytosol | 2.7.1.15 | Q7S_RS22280 or Q7S_RS17865 or Q7S_RS17410 or Q7S_RS04770 | -
D-Ribulokinase | ATP + D-ribulose → ADP + H+ + D-ribulose 5-phosphate(2-) | cytosol | 2.7.1.47 | Q7S_RS10780 or Q7S_RS08130 | -
L-ribulokinase (L-ribulose) | ATP + L-Ribulose → ADP + H+ + L-Ribulose 5-phosphate | cytosol | 2.7.1.16 | Q7S_RS10780 | -
Xylulokinase | ATP + D-xylulose → ADP + H+ + D-xylulose 5-phosphate(2-) | cytosol | 2.7.1.17 | Q7S_RS12740 | -

Genes: Q7S_RS06370, Q7S_RS23505, Q7S_RS10595, Q7S_RS10600, Q7S_RS23500, Q7S_RS23510, Q7S_RS17865, Q7S_RS17410, Q7S_RS04770, Q7S_RS22280, Q7S_RS19285, Q7S_RS11805, Q7S_RS10110, Q7S_RS11810, Q7S_RS17580, Q7S_RS22680, Q7S_RS10105, Q7S_RS01980, Q7S_RS08600, Q7S_RS11820, Q7S_RS00975, Q7S_RS00265, Q7S_RS21890, Q7S_RS15505, Q7S_RS19275, Q7S_RS11470, Q7S_RS10780, Q7S_RS08130, Q7S_RS01340, Q7S_RS17530, Q7S_RS05240, Q7S_RS19140, Q7S_RS12790, Q7S_RS21050, Q7S_RS05235, Q7S_RS17595, Q7S_RS06050, Q7S_RS06045, Q7S_RS12740